Pathway: Thiamine metabolism - Campylobacter jejuni subsp. jejuni 00-2426
KEGG pathway cjej00730
Organism: Campylobacter jejuni subsp. jejuni 00-2426 (Prokaryotes > Bacteria > Campylobacterota > Campylobacter)
Projected from a reference pathway through KEGG orthologs, so not all of it need apply to this organism.
Class: Metabolism > Metabolism of cofactors and vitamins

Thiamine biosynthesis, prokaryotes, AIR (+ DXP/tyrosine) => TMP/TPP (module M00127, partly present)
1) Sulfur-carrier protein => Adenylyl-[sulfur-carrier protein]. Sulfur-carrier protein + ATP <=> Adenylyl-[sulfur-carrier protein] + Diphosphate (R07459, EC 2.7.7.73). Catalysed by sulfur carrier protein ThiS adenylyltransferase: N564_01013.
2) Adenylyl-[sulfur-carrier protein] => Thiocarboxy-[sulfur-carrier protein]. Reaction R07461. No gene is listed for this step.
3) New starting compound: L-Tyrosine => Iminoglycine. L-Tyrosine + S-Adenosyl-L-methionine + Reduced acceptor <=> Iminoglycine + 4-Cresol + 5'-Deoxyadenosine + L-Methionine + Acceptor (R10246, EC 4.1.99.19). Catalysed by 2-iminoacetate synthase: N564_01011.
4) 1-Deoxy-D-xylulose 5-phosphate + Iminoglycine + Thiocarboxy-[sulfur-carrier protein] => 2-[(2R,5Z)-2-Carboxy-4-methylthiazol-5(2H)-ylidene]ethyl phosphate. 1-Deoxy-D-xylulose 5-phosphate + Iminoglycine + Thiocarboxy-[sulfur-carrier protein] <=> 2-[(2R,5Z)-2-Carboxy-4-methylthiazol-5(2H)-ylidene]ethyl phosphate + Sulfur-carrier protein + 2 H2O (R10247, EC 2.8.1.10). Catalysed by thiazole synthase: N564_01012.
5) 2-[(2R,5Z)-2-Carboxy-4-methylthiazol-5(2H)-ylidene]ethyl phosphate => 2-(2-Carboxy-4-methylthiazol-5-yl)ethyl phosphate. Reaction R09977. No gene is listed for this step.
6) New starting compound: Aminoimidazole ribotide => 4-Amino-2-methyl-5-(phosphooxymethyl)pyrimidine. Aminoimidazole ribotide + S-Adenosyl-L-methionine <=> 4-Amino-2-methyl-5-(phosphooxymethyl)pyrimidine + 5'-Deoxyadenosine + L-Methionine + Formate + CO (R03472, EC 4.1.99.17). Catalysed by phosphomethylpyrimidine synthase: N564_00435.
7) 4-Amino-2-methyl-5-(phosphooxymethyl)pyrimidine => 4-Amino-5-hydroxymethyl-2-methylpyrimidine diphosphate. ATP + 4-Amino-2-methyl-5-(phosphooxymethyl)pyrimidine <=> ADP + 4-Amino-5-hydroxymethyl-2-methylpyrimidine diphosphate (R04509, EC 2.7.4.7). Catalysed by hydroxymethylpyrimidine/phosphomethylpyrimidine kinase: N564_01050.
8) 4-Amino-5-hydroxymethyl-2-methylpyrimidine diphosphate + 2-(2-Carboxy-4-methylthiazol-5-yl)ethyl phosphate => Thiamin monophosphate. 4-Amino-5-hydroxymethyl-2-methylpyrimidine diphosphate + 2-(2-Carboxy-4-methylthiazol-5-yl)ethyl phosphate <=> Thiamin monophosphate + Diphosphate + CO2 (R10712, EC 2.5.1.3). Catalysed by thiamine-phosphate pyrophosphorylase: N564_01010, N564_01049.
9) Thiamin monophosphate => Thiamin diphosphate. ATP + Thiamin monophosphate <=> ADP + Thiamin diphosphate (R00617, EC 2.7.4.16). Catalysed by thiamine-monophosphate kinase: N564_01451.

Thiamine salvage pathway, HMP/HET => TMP (module M00899, partly present)
1) 5-(2-Hydroxyethyl)-4-methylthiazole => 4-Methyl-5-(2-phosphooxyethyl)thiazole. Reaction R04448. No gene is listed for this step.
2) New starting compound: 4-Amino-5-hydroxymethyl-2-methylpyrimidine => 4-Amino-2-methyl-5-(phosphooxymethyl)pyrimidine. ATP + 4-Amino-5-hydroxymethyl-2-methylpyrimidine <=> ADP + 4-Amino-2-methyl-5-(phosphooxymethyl)pyrimidine (R03471, EC 2.7.1.49). Catalysed by hydroxymethylpyrimidine/phosphomethylpyrimidine kinase: N564_01050.
3) 4-Amino-2-methyl-5-(phosphooxymethyl)pyrimidine => 4-Amino-5-hydroxymethyl-2-methylpyrimidine diphosphate. Reaction R04509 (N564_01050), as in step 7 of module M00127.
4) 4-Amino-5-hydroxymethyl-2-methylpyrimidine diphosphate + 4-Methyl-5-(2-phosphooxyethyl)thiazole => Thiamin monophosphate. 4-Amino-5-hydroxymethyl-2-methylpyrimidine diphosphate + 4-Methyl-5-(2-phosphooxyethyl)thiazole <=> Diphosphate + Thiamin monophosphate (R03223, EC 2.5.1.3). Catalysed by thiamine-phosphate pyrophosphorylase: N564_01010, N564_01049.

Further reactions
* Thiamin diphosphate => Thiamin triphosphate. Thiamin diphosphate + ADP <=> Thiamin triphosphate + AMP (R11319, EC 2.7.4.3). Catalysed by adenylate kinase: N564_00626.
* Thiamine => 4-Amino-5-hydroxymethyl-2-methylpyrimidine + 5-(2-Hydroxyethyl)-4-methylthiazole. Thiamine + H2O <=> 4-Amino-5-hydroxymethyl-2-methylpyrimidine + 5-(2-Hydroxyethyl)-4-methylthiazole + H+ (R02133, EC 3.5.99.2). Catalysed by thiaminase (transcriptional activator TenA): N564_00421.
* 4-Amino-5-aminomethyl-2-methylpyrimidine => 4-Amino-5-hydroxymethyl-2-methylpyrimidine. 4-Amino-5-aminomethyl-2-methylpyrimidine + H2O <=> 4-Amino-5-hydroxymethyl-2-methylpyrimidine + Ammonia (R09993, EC 3.5.99.2). Catalysed by thiaminase (transcriptional activator TenA): N564_00421.
* D-Glyceraldehyde 3-phosphate + Pyruvate => 1-Deoxy-D-xylulose 5-phosphate. Pyruvate + D-Glyceraldehyde 3-phosphate <=> 1-Deoxy-D-xylulose 5-phosphate + CO2 (R05636, EC 2.2.1.7). Catalysed by 1-deoxy-D-xylulose-5-phosphate synthase: N564_00305.
* [Enzyme]-cysteine + L-Cysteine => [Enzyme]-S-sulfanylcysteine. [Enzyme]-cysteine + L-Cysteine <=> [Enzyme]-S-sulfanylcysteine + L-Alanine (R07460, EC 2.8.1.7). Catalysed by cysteine desulfurase: N564_00225.
